Metabolite Repair in an organism or community that the file does not name
Subsystem of SRR9205756.asm1 (Gibbons-Lab/2021_microbiome_course_data), a genome-scale metabolic model of an organism or community that the file does not name. It holds 8 reactions and 2 genes.
The model file names no subsystems; reactions are grouped by the subsystem or pathway that their identifiers have in BiGG, VMH, KEGG or MetaCyc, so a group may be only a fragment of its pathway.

1. NADH hydratase
   H2O + NADH -> (R)-NADHX  (cytosol)
   Genes: k141_10_91 (can also be spontaneous)

2. NADHX epimerase
   Adenosine 5'-(3-{5-[(2S)-5-carbamoyl-2-hydroxy-3,4-dihydropyridin-1-yl]-5-deoxy-?-D-ribofuranosyl} dihydrogen diphosphate) <-> (R)-NADHX  (cytosol)
   Genes: k141_64_62

3. NADH hydratase
   H2O + NADH -> Adenosine 5'-(3-{5-[(2S)-5-carbamoyl-2-hydroxy-3,4-dihydropyridin-1-yl]-5-deoxy-?-D-ribofuranosyl} dihydrogen diphosphate)  (cytosol)
   Genes: k141_10_91 (can also be spontaneous)

4. NADHX dehydratase
   ADP + Adenosine 5'-(3-{5-[(2S)-5-carbamoyl-2-hydroxy-3,4-dihydropyridin-1-yl]-5-deoxy-?-D-ribofuranosyl} dihydrogen diphosphate) -> AMP + H+ + NADH + Phosphate  (cytosol)
   Genes: k141_64_62

5. NADPH hydratase
   H2O + NADPH -> (R)-NADPHX  (cytosol)
   Genes: k141_10_91 (can also be spontaneous)

6. NADPHX epimerase
   (R)-NADPHX <-> (S)-NADPHX  (cytosol)
   Genes: k141_64_62

7. NADPHX dehydratase
   ADP + (S)-NADPHX -> AMP + H+ + NADPH + Phosphate  (cytosol)
   Genes: k141_64_62

8. NADPH hydratase
   H2O + NADPH -> (S)-NADPHX  (cytosol)
   Genes: k141_10_91 (can also be spontaneous)

Genes: k141_10_91, k141_64_62